AGORA2 Escherichia coli 8 0566, a genome-scale metabolic model of Escherichia coli 8 0566: subsystems with one or two reactions

Zeatin biosynthesis
1. 2-Isopentenyl-diphosphate:ATP delta2-isopentenyltransferase
   ATP + Dimethylallyl diphosphate + proton <-> Isopentenyladenosine-5-triphosphate + Diphosphate  (cytosol)
   Genes: BE82_RS06010 or WP_000764731.1
2. 2-Isopentenyl-diphosphate:ADP delta2-isopentenyltransferase
   ADP + Dimethylallyl diphosphate + proton <-> Isopnetenyladenosine-5-diphosphate + Diphosphate  (cytosol)
   Genes: BE82_RS06010 or WP_000764731.1

Toluene degradation
1. (3S)-3-Hydroxyacyl-CoA:NAD+ oxidoreductase
   (Hydroxymethylphenyl)succinyl-CoA + Nicotinamide adenine dinucleotide <-> Benzoylsuccinyl-CoA + proton + Nicotinamide adenine dinucleotide - reduced  (cytosol)
   Genes: BE82_RS10380 or BE82_RS02685
2. 4-Carboxymethyl-4-methylbut-2-en-1,4-olide methylmutase
   4-Methylmuconolactone <-> 3-Methylmuconolactone  (cytosol)
   Genes: WP_001295318.1

Carbon fixation pathways in prokaryotes
1. 3-Hydroxypropionyl-CoA hydro-lyase
   3-hydroxypropanoyl-CoA(4-) <-> Water + acryloyl-CoA(4-)  (cytosol)
   Genes: (BE82_RS02685 or BE82_RS10380) or (WP_001069467.1 or BE82_RS12775)

Glycine, serine and threonine metabolism
1. 2-Aminobut-2-enoate aminohydrolase (spontaneous)
   2-Aminobut-2-enoate + Water <-> 2-Oxobutanoate + Ammonium  (cytosol)
   Genes: BE82_RS12455

Ether lipid metabolism
1. Acyl-CoA:1-O-alk-1-enyl-glycero-3-phosphocholine 2-O-acyltransferase
   Acyl coenzyme A + 1-Alkenylglycerophosphocholine <-> Choline plasmalogen + Coenzyme A + proton  (cytosol)
   Genes: WP_001213802.1

Atrazine degradation
1. biuret amidohydrolase
   Biuret + Water <-> Allophanate + Ammonium  (cytosol)
   Genes: WP_000114984.1 or BE82_RS05490
2. Biuret amidohydrolase
   Biuret + Water + proton <-> Carbon dioxide + Ammonium + Urea  (cytosol)
   Genes: WP_000114984.1 or BE82_RS05490

Transport, extracellular
1. Benzamide diffusion extracellular to periplasm
   Benzamide [extracellular space] <-> Benzamide [periplasm]

C5-branched dibasic acid metabolism
1. (3S)-citryl-CoA oxaloacetate-lyase (acetyl-CoA-forming)
   (3S)-Citryl-CoA <-> Acetyl-CoA + proton + Oxaloacetate  (cytosol)
   Genes: BE82_RS16170

Oxidative phosphorylation
1. Cytochrome c peroxidase, EC 1.11.1.5
   2 Ferrocytochrome C + Hydrogen peroxide + 2 proton -> 2 Ferricytochrome c + 2 Water  (cytosol)
   Genes: WP_000784827.1
2. Inorganic Diphosphatase, EC 3.6.1.1
   Water + Diphosphate -> proton + 2 hydrogenphosphate  (cytosol)
   Genes: BE82_RS00850 or WP_000055072.1

Steroid metabolism
1. 3alpha,7alpha,24-trihydroxy-5beta-cholestanoyl-CoA oxidoreductase (NAD)
   25(S)-trihydroxycoprostanoyl-CoA + Nicotinamide adenine dinucleotide <-> 3a,7a-Dihydroxy-5b-24-oxocholestanoyl-CoA + proton + Nicotinamide adenine dinucleotide - reduced  (cytosol)
   Genes: BE82_RS02685 or BE82_RS10380
2. 11-Deoxycorticosterone ketol-isomerase
   11-deoxycorticosterone <-> 20-Hydroxy-3-oxopregn-4-en-21-al  (cytosol)
   Genes: BE82_RS07835 or WP_000724153.1

Biosynthesis of siderophore group nonribosomal peptides
1. isochorismatase, EC 3.3.2.1
   Water + Isochorismate -> 2,3-Dihydro-2,3-dihydroxybenzoate + Pyruvate  (cytosol)
   Genes: BE82_RS18535 or WP_000891621.1
2. 2,3-dihydro-2,3-dihydroxybenzoate dehydrogenase, EC 1.3.1.28
   2,3-Dihydro-2,3-dihydroxybenzoate + Nicotinamide adenine dinucleotide <-> 2,3-Dihydroxybenzoate + proton + Nicotinamide adenine dinucleotide - reduced  (cytosol)
   Genes: BE82_RS18530

Nicotine degradation
1. 2,3-Dimethylmalate pyruvate-lyase
   2,3-Dimethylmalate <-> Propionate + Pyruvate  (cytosol)
   Genes: WP_000639996.1

Diterpenoid biosynthesis
1. (Gibberellin-9),2-oxoglutarate:oxygen oxidoreductase (3beta-hydroxylating)
   2-Oxoglutarate + Gibberellin A9 + O2 <-> Carbon dioxide + Gibberellin A4 + Succinate  (cytosol)
   Genes: WP_000004027.1
2. (Gibberellin-20),2-oxoglutarate:oxygen oxidoreductase (3beta-hydroxylating)
   2-Oxoglutarate + Gibberellin 20 + O2 -> Carbon dioxide + Gibberellin 1 + Succinate  (cytosol)
   Genes: WP_000004027.1

Heparan sulfate degradation
1. B-galactosidase (Lactulose)
   Water + Lactulose -> D-Fructose + D-Galactose  (cytosol)
   Genes: 1005462.3.3235_12.peg or 1005462.3.377_12.peg

tRNA Charging
1. glutamyl-tRNA reductase, EC 1.2.1.70
   L-Glutamyl-tRNA(Glu) + proton + Nicotinamide adenine dinucleotide phosphate - reduced -> L-Glutamate 1-semialdehyde + Nicotinamide adenine dinucleotide phosphate + tRNA (Glu)  (cytosol)
   Genes: BE82_RS15655 or WP_001299679.1
2. Glutamyl-tRNA synthetase, EC 6.1.1.17
   ATP + L-glutamate + tRNA (Glu) -> AMP + L-Glutamyl-tRNA(Glu) + Diphosphate  (cytosol)
   Genes: BE82_RS09920

Glycosphingolipid metabolism
1. Beta-Galactosidase, EC 3.2.1.23
   gibberellin A1(1-) + Water -> GA2 + D-Galactose  (cytosol)
   Genes: BE82_RS19730 or WP_000177906.1

Arachidonic acid metabolism
1. Glutathione Peroxidase, EC 1.11.1.9
   5(S)-HPETE(1-) + 2 Reduced glutathione -> 5(S)-HETE + Oxidized glutathione + Water  (cytosol)
   Genes: BE82_RS13450 or WP_001154168.1

Bile acid synthesis
1. Propanoyl Coenzyme A C-Acyltransferase cytosolic
   3a,7a-Dihydroxy-5b-24-oxocholestanoyl-CoA + Coenzyme A -> chenodeoxycholoyl coenzyme a + Propanoyl-CoA  (cytosol)
   Genes: WP_001335915.1 or BE82_RS19740
2. Alcohol Dehydrogenase Bile Acid Biosynthesis
   Nicotinamide adenine dinucleotide + 5beta-cholestane-3alpha,7alpha,26-triol <-> proton + Nicotinamide adenine dinucleotide - reduced + 3alpha,7alpha-dihydroxy-5beta-cholestan-26-al  (cytosol)
   Genes: WP_001472660.1 or WP_000741518.1 or BE82_RS14485 or BE82_RS15510 or WP_001058802.1 or BE82_RS00690 or BE82_RS03980

Taurine and hypotaurine metabolism
1. 3-Sulfoalanine Carboxy-Lyase, EC 4.1.1.15, 4.1.1.29
   L-cysteate(1-) + proton -> Carbon dioxide + Taurine  (cytosol)
   Genes: WP_001300904.1 or WP_000978651.1
2. L-arginine:taurine amidinotransferase
   L-arginine + Taurine <-> Ornithine + Taurocyamine  (cytosol)
   Genes: BE82_RS17450 or WP_000130189.1 or BE82_RS02200 or BE82_RS09635 or BE82_RS00075

Histone phosphorylation
1. [Protein]-L-serine epimerase
   Protein serine <-> [Protein]-D-serine  (cytosol)
   Genes: BE82_RS02100 or WP_000201820.1
2. ATP:protein-L-histidine N(pi)-phosphotransferase
   ATP + Protein histidine -> ADP + proton + Protein N-pros-phosphohistidine  (cytosol)
   Genes: WP_000095707.1 or BE82_RS10600 or BE82_RS06315

Limonene and pinene degradation
1. cis-2-Methyl-5-isopropylhexa-2,5-dienal dehydrogenase
   cis-2-Methyl-5-isopropylhexa-2,5-dienal + Water + Nicotinamide adenine dinucleotide <-> cis-2-Methyl-5-isopropylhexa-2,5-dienoic acid + 2 proton + Nicotinamide adenine dinucleotide - reduced  (cytosol)
   Genes: WP_000799956.1 or BE82_RS04785
2. trans-2-Methyl-5-isopropylhexa-2,5-dienal dehydrogenase
   Water + Nicotinamide adenine dinucleotide + trans-2-Methyl-5-isopropylhexa-2,5-dienal <-> 2 proton + Nicotinamide adenine dinucleotide - reduced + trans-2-Methyl-5-isopropylhexa-2,5-dienoic acid  (cytosol)
   Genes: WP_000799956.1 or BE82_RS04785

Naphthalene degradation
1. Spore photoproduct lyase (EC 4.1.99.-)
   2-Methylnaphthalene + Fumarate -> Naphthyl-2-methyl-succinic acid  (cytosol)
   Genes: WP_001077000.1
2. Acetyl-CoA:acetoacetyl-CoA transferase, alpha subunit (EC 2.8.3.8), EC 2.8.3.-
   Naphthyl-2-methyl-succinic acid + Succinyl-CoA <-> Naphthyl-2-methyl-succinyl-CoA + Succinate  (cytosol)
   Genes: (BE82_RS13535 or BE82_RS10980) and (BE82_RS10975 or BE82_RS13535)

D-Arginine and D-ornithine metabolism
1. Ornithine racemase
   Ornithine <-> D-ornithinium(1+)  (cytosol)
   Genes: BE82_RS10380 or BE82_RS02685

Cyanoamino acid metabolism
1. (Z)-phenylacetaldehyde-oxime hydro-lyase
   (Z)-Phenylacetaldehyde oxime <-> Benzyl cyanide + Water  (cytosol)
   Genes: BE82_RS01715 or BE82_RS15760 or WP_000197880.1

CoA catabolism
1. (R)-Pantetheine Amidohydrolase, EC 3.5.1.92
   Water + pantetheine -> cysteaminium + (R)-Pantothenate  (cytosol)
   Genes: BE82_RS13300 or WP_000368506.1
2. ATP:Pantothenate 4-Phosphotransferase, EC 2.7.1.33
   N-[(R)-pantothenoyl]-L-cysteinate + ATP <-> N-((R)-4-Phosphopantothenoyl)-L-cysteine + ADP + proton  (cytosol)
   Genes: BE82_RS02085

Lipoate metabolism
1. RE1944, EC 2.3.1.65
   ATP + Lipoate <-> lipoyl-AMP(1-) + Diphosphate  (cytosol)
   Genes: BE82_RS00195 or BE82_RS00190

Carbon fixation in photosynthetic organisms
1. Sedoheptulose 1,7-bisphosphate 1-phosphohydrolase
   Water + Sedoheptulose 1,7-bisphosphate -> hydrogenphosphate + Sedoheptulose 7-phosphate  (cytosol)
   Genes: BE82_RS11990

Isoquinoline alkaloid biosynthesis
1. S-Adenosyl-L-methionine:unsaturated-phospholipid methyltransferase
   S-Adenosyl-L-methionine + Phospholipid olefinic fatty acid <-> S-Adenosyl-L-homocysteine + proton + Phospholipid methylene fatty acid  (cytosol)
   Genes: BE82_RS02740

Selenoamino acid metabolism
1. Se-Adenosylselenohomocysteine Hydrolase, EC 3.3.1.1
   Water + Se-Adenosylselenohomocysteine -> Adenosine + Selenohomocysteine  (cytosol)
   Genes: WP_000891621.1
2. Selenophosphate Synthase, EC 2.7.9.3
   ATP + Water + Selenide -> AMP + hydrogenphosphate + Selenophosphate  (cytosol)
   Genes: BE82_RS13200 or (WP_001301291.1 or WP_000371928.1)